One subsystem of Lactobacillus paralimentarius strain KACC 16343 (Tjmoutinho/Lactobacillus), a genome-scale metabolic model of Companilactobacillus paralimentarius: 3 reactions and 2 genes.
The model file names no subsystems; reactions are grouped by the subsystem or pathway that their identifiers have in BiGG, VMH, KEGG or MetaCyc, so a group may be only a fragment of its pathway.

reaction | equation | compartment | EC | gene rule | PMID
(S)-malate hydro-lyase (fumarate-forming) | L-Malate ⇌ H2O + Fumarate | cytosol | 4.2.1.2 | 83526_._4_._peg_._919 | -
3-Carboxy-1-hydroxypropyl-ThPP:lipoamde | Lipoamide + 3-Carboxy-1-hydroxypropyl-ThPP ⇌ TPP + S-Succinyldihydrolipoamide | cytosol | 1.2.4.2 | 83526_._4_._peg_._2061 | -
2-Oxoglutarate:Thiamin diphosphate 2-oxidoreductase(decarboxylating | 2-Oxoglutarate + TPP + H+ → CO2 + 3-Carboxy-1-hydroxypropyl-ThPP | cytosol | 1.2.4.2 | 83526_._4_._peg_._2061 | -

Genes: 83526_._4_._peg_._2061, 83526_._4_._peg_._919

Subsystem: Citrate cycle (TCA cycle)